One subsystem of Prevotella melaninogenica ATCC 25845 (Bhagyasri20/ScRNA_seq), a genome-scale metabolic model of Prevotella melaninogenica ATCC 25845: 54 reactions and 31 genes.
The model file names no subsystems; reactions are grouped by the subsystem or pathway that their identifiers have in BiGG, VMH, KEGG or MetaCyc, so a group may be only a fragment of its pathway.

- AMP + GTP ⇌ ADP + GDP in the cytosol. Adentylate Kinase (GTP) (EC 2.7.4.10, 2.7.4.4), encoded by 553174.6.382_17.peg.
- AMP + ATP-energy ⇌ 2 ADP in the cytosol. Adenylate Kinase (EC 2.7.4.3), encoded by 553174.6.382_17.peg.
- ATP-energy + DGMP ⇌ ADP + DGDP in the cytosol. Deoxyguanylate Kinase (dGMP:ATP) (EC 2.7.4.12, 2.7.4.13, 2.7.4.8), encoded by g.2241.peg.1232 or g.2241.peg.1232.
- ATP-energy + H+ + Nicotinate-D-ribonucleotide → Deamino-NAD+ + Diphosphate in the cytosol. Nicotinate-Nucleotide Adenylyltransferase (EC 2.7.7.1, 2.7.7.18), encoded by 553174.6.248.peg.
- Deoxyinosine + phosphate ⇌ 2-Deoxy-D-ribose 1-phosphate + Hypoxanthine in the cytosol. Purine-Nucleoside Phosphorylase (Deoxyinosine) (EC 2.4.2.1, 2.4.2.4), encoded by g.2241.peg.2093 or g.2241.peg.76.
- Deoxyuridine + phosphate ⇌ 2-Deoxy-D-ribose 1-phosphate + Uracil in the cytosol. Deoxyuridine Phosphorylase (EC 2.4.2.1, 2.4.2.2, 2.4.2.3), encoded by g.2241.peg.2093 or g.2241.peg.76.
- 2-deoxyadenosine + phosphate ⇌ 2-Deoxy-D-ribose 1-phosphate + Adenine in the cytosol. Purine-Nucleoside Phosphorylase (Deoxyadenosine) (EC 2.4.2.1), encoded by g.2241.peg.2093 or g.2241.peg.76.
- Deoxyguanosine + phosphate ⇌ 2-Deoxy-D-ribose 1-phosphate + Guanine in the cytosol. Purine-Nucleoside Phosphorylase (Deoxyguanosine) (EC 2.4.2.1, 2.4.2.4), encoded by g.2241.peg.2093 or g.2241.peg.76.
- Guanine + 5-Phospho-alpha-D-ribose 1-diphosphate → GMP + Diphosphate in the cytosol. Guanine Phosphoribosyltransferase (EC 2.4.2.22, 2.4.2.7, 2.4.2.8), encoded by g.2241.peg.1328.
- ATP-energy + GMP ⇌ ADP + GDP in the cytosol. Guanylate Kinase (GMP:ATP) (EC 2.7.4.8), encoded by g.2241.peg.1232 or g.2241.peg.1232.
- GMP + H2O → Guanosine + phosphate in the cytosol. 5'-Nucleotidase (GMP) (EC 3.1.3.5), encoded by g.2241.peg.1197 or g.2241.peg.1528 or g.2241.peg.1109.
- Guanosine + phosphate ⇌ Guanine + Alpha-D-ribose 1-phosphate in the cytosol. Purine-Nucleoside Phosphorylase (Guanosine) (EC 2.4.2.1, 2.4.2.15), encoded by g.2241.peg.2093 or g.2241.peg.76.
- Adenosine + phosphate ⇌ Adenine + Alpha-D-ribose 1-phosphate in the cytosol. Purine-Nucleoside Phosphorylase (Adenosine) (EC 2.4.2.1), encoded by g.2241.peg.2093 or g.2241.peg.76.
- Adenine + 5-Phospho-alpha-D-ribose 1-diphosphate → AMP + Diphosphate in the cytosol. Adenine Phosphoribosyltransferase (EC 2.4.2.7, 2.4.2.8), encoded by g.2241.peg.1845.
- Inosine + phosphate ⇌ Hypoxanthine + Alpha-D-ribose 1-phosphate in the cytosol. Purine-Nucleoside Phosphorylase (Inosine) (EC 2.4.2.1, 2.4.2.15), encoded by g.2241.peg.76 or g.2241.peg.2093.
- Hypoxanthine + 5-Phospho-alpha-D-ribose 1-diphosphate → IMP + Diphosphate in the cytosol. Hypoxanthine Phosphoribosyltransferase (Hypoxanthine) (EC 2.4.2.8), encoded by g.2241.peg.1328.
- H2O + IMP → Inosine + phosphate in the cytosol. 5'-Nucleotidase (IMP) (EC 3.1.3.5, 3.1.3.99), encoded by g.2241.peg.1197 or g.2241.peg.1109 or g.2241.peg.1528.
- phosphate + Xanthosine ⇌ Alpha-D-ribose 1-phosphate + Xanthine + H+ in the cytosol. Purine-Nucleoside Phosphorylase (Xanthosine) (EC 2.4.2.-, 2.4.2.1), encoded by g.2241.peg.2093 or g.2241.peg.76.
- 5-Phospho-alpha-D-ribose 1-diphosphate + Xanthine + H+ → Diphosphate + Xanthosine 5-phosphate in the cytosol. Xanthine phosphoribosyltransferase (EC 2.4.2.22, 2.4.2.8), encoded by 553174.6.457.peg.
- H2O + Xanthosine 5-phosphate → phosphate + Xanthosine in the cytosol. 5'-Nucleotidase (XMP) (EC 3.1.3.5), encoded by g.2241.peg.1197 or g.2241.peg.1109 or g.2241.peg.1528.
- 5-Phospho-alpha-D-ribose 1-diphosphate + Uracil → Diphosphate + UMP in the cytosol. Uracil phosphoribosyltransferase (EC 2.4.2.9), encoded by g.2241.peg.673 and unknown gene.
- ATP-energy + UMP ⇌ ADP + UDP in the cytosol. UMP Kinase (EC 2.7.4.14, 2.7.4.22, 2.7.4.4), encoded by 553174.3.peg.1163.
- H2O + UMP → phosphate + Uridine in the cytosol. 5'-Nucleotidase (UMP) (EC 3.1.3.5), encoded by g.2241.peg.1109 or g.2241.peg.1528 or g.2241.peg.1197.
- ATP-energy + Uridine → ADP + H+ + UMP in the cytosol. Uridine Kinase (ATP:Uridine) (EC 2.7.1.213, 2.7.1.48), encoded by g.2241.peg.758 or g.2241.peg.1638.
- GTP + Uridine → GDP + H+ + UMP in the cytosol. Uridine kinase (GTP:Uridine) (EC 2.7.1.48), encoded by g.2241.peg.758 or g.2241.peg.1638.
- ADP + Reduced thioredoxin → DADP + H2O + Oxidized thioredoxin in the cytosol. Ribonucleoside-Diphosphate Reductase (ADP) (EC 1.17.4.1), encoded by g.2241.peg.364 or g.2241.peg.2250.
- GDP + Reduced thioredoxin → DGDP + H2O + Oxidized thioredoxin in the cytosol. Ribonucleoside-Diphosphate Reductase (GDP) (EC 1.17.4.1), encoded by g.2241.peg.364 or g.2241.peg.2250.
- Reduced thioredoxin + UDP → DUDP + H2O + Oxidized thioredoxin in the cytosol. Ribonucleoside-Diphosphate Reductase (UDP) (EC 1.17.4.1), encoded by g.2241.peg.364 or g.2241.peg.2250.
- CMP + H2O → Cytidine + phosphate in the cytosol. 5'-Nucleotidase (CMP) (EC 3.1.3.5, 3.1.3.91), encoded by g.2241.peg.1528 or g.2241.peg.1109 or g.2241.peg.1197.
- Cytidine + H+ + H2O → Ammonium + Uridine in the cytosol. Cytidine Deaminase (EC 3.5.4.5), encoded by g.2241.peg.125 or g.2241.peg.2333.
- ATP-energy + Cytidine → ADP + CMP + H+ in the cytosol. ATPcytidine 5-Phosphotransferase (EC 2.7.1.213, 2.7.1.48), encoded by g.2241.peg.758 or g.2241.peg.1638.
- Cytidine + GTP → CMP + GDP + H+ in the cytosol. Cytidine kinase (GTP) (EC 2.7.1.213, 2.7.1.48), encoded by g.2241.peg.758 or g.2241.peg.1638.
- DAMP(2-) + H2O → 2-deoxyadenosine + phosphate in the cytosol. 5'-Nucleotidase (dAMP) (EC 3.1.3.5, 3.1.3.89), encoded by g.2241.peg.1528 or g.2241.peg.1109 or g.2241.peg.1197.
- AMP + H2O → Adenosine + phosphate in the cytosol. 5'-Nucleotidase (AMP) (EC 3.1.3.5), encoded by g.2241.peg.1197 or g.2241.peg.1528 or g.2241.peg.1109.
- Adenosine + ATP-energy → ADP + AMP + H+ in the cytosol. Adenosine Kinase (EC 2.7.1.20, 2.7.1.74), encoded by g.2241.peg.122.
- DGMP + H2O → Deoxyguanosine + phosphate in the cytosol. 5'-Nucleotidase (dGMP) (EC 3.1.3.5, 3.1.3.89), encoded by g.2241.peg.1197 or g.2241.peg.1528 or g.2241.peg.1109.
- ADPribose + H2O → AMP + 2 H+ + Alpha-D-ribose 5-phosphate in the cytosol. ADPribose Diphosphatase (EC 3.6.1.13), encoded by g.2241.peg.2066.
- ATP-energy + CMP ⇌ ADP + CDP in the cytosol. Cytidylate Kinase (CMP) (EC 2.7.4.14, 2.7.4.25), encoded by g.2241.peg.1515 or g.2241.peg.936.
- CDP + Reduced thioredoxin → DCDP + H2O + Oxidized thioredoxin in the cytosol. Ribonucleoside-Diphosphate Reductase (CDP) (EC 1.17.4.1), encoded by g.2241.peg.364 or g.2241.peg.2250.
- ATP-energy + DCMP ⇌ ADP + DCDP in the cytosol. Cytidylate Kinase (dCMP) (EC 2.7.4.13, 2.7.4.14, 2.7.4.25), encoded by g.2241.peg.1515 or g.2241.peg.936.
- DCMP + H2O → Deoxycytidine + phosphate in the cytosol. 5'-Nucleotidase (dCMP) (EC 3.1.3.5, 3.1.3.89), encoded by g.2241.peg.1197 or g.2241.peg.1109 or g.2241.peg.1528.
- Deoxycytidine + H+ + H2O → Deoxyuridine + Ammonium in the cytosol. Deoxycytidine Deaminase (EC 3.5.4.5), encoded by g.2241.peg.125 or g.2241.peg.2333.
- ATP-energy + Deoxyuridine → ADP + DUMP + H+ in the cytosol. Deoxyuridine Kinase (ATP:Deoxyuridine) (EC 2.7.1.145, 2.7.1.21), encoded by g.2241.peg.1016.
- DUMP + H2O → Deoxyuridine + phosphate in the cytosol. 5'-Nucleotidase (dUMP) (EC 3.1.3.5, 3.1.3.89), encoded by (g.2241.peg.1528 or g.2241.peg.1109 or g.2241.peg.1197) or g.2241.peg.434.
- DUMP + 5,10-Methylenetetrahydrofolate → 7,8-Dihydrofolate + DTMP in the cytosol. Thymidylate Synthase (EC 2.1.1.45), encoded by 553174.6.1788_20.peg.
- ATP-energy + DTMP → ADP + DTDP in the cytosol. DTMP Kinase (EC 2.7.4.12, 2.7.4.13, 2.7.4.9), no gene assigned.
- DTMP + H2O → phosphate + Thymidine in the cytosol. 5'-Nucleotidase (dTMP) (EC 3.1.3.35, 3.1.3.5, 3.1.3.89), encoded by g.2241.peg.1197 or g.2241.peg.1528 or g.2241.peg.1109.
- ATP-energy + Thymidine → ADP + DTMP + H+ in the cytosol. Thymidine Kinase (ATP:Thymidine) (EC 2.7.1.145, 2.7.1.21), encoded by g.2241.peg.1016.
- ATP-energy + Reduced thioredoxin → DATP + H2O + Oxidized thioredoxin in the cytosol. Ribonucleoside-triphosphate reductase (ATP) (EC 1.17.4.2), encoded by g.2241.peg.1911.
- GTP + Reduced thioredoxin → DGTP + H2O + Oxidized thioredoxin in the cytosol. Ribonucleoside-triphosphate reductase (GTP) (EC 1.17.4.2), encoded by g.2241.peg.1911.
- DGTP + H2O → Deoxyguanosine + Triphosphate(5-) in the cytosol. Nucleoside triphosphate tripolyhydrolase (EC 3.1.5.1), encoded by g.2241.peg.825 or g.2241.peg.2291.
- CTP + Reduced thioredoxin → DCTP + H2O + Oxidized thioredoxin in the cytosol. Ribonucleoside-triphosphate reductase (CTP) (EC 1.17.4.2), encoded by g.2241.peg.1911.
- Reduced thioredoxin + UTP → DUTP + H2O + Oxidized thioredoxin in the cytosol. Ribonucleoside-triphosphate reductase (UTP) (EC 1.17.4.2), encoded by g.2241.peg.1911.
- DUTP + H2O → DUMP + H+ + Diphosphate in the cytosol. DUTP Diphosphatase (EC 3.6.1.-, 3.6.1.23, 3.6.1.9), encoded by g.2241.peg.30 or g.2241.peg.1165.

Subsystem: Nucleotide Salvage Pathway